ipbe_liver_stanway2019 (maureencarey/paradigm): Thiamine (vit B1) metabolism
Organism: an organism or community that the file does not name
10 reactions and 4 genes.

- ATP + Thiamine => AMP + Thiamin diphosphate in the cytosol. ATP:thiamine diphosphotransferase (EC 2.7.6.2), encoded by PBANKA_0825200.
- ATP + Thiamin diphosphate => ADP + Thiamin triphosphate in the cytosol. ATP:thiamine-diphosphate phosphotransferase (EC 2.7.4.15, 2.7.6.2), encoded by PBANKA_0825200.
- L-Cysteine + [Enzyme]-cysteine <=> L-Alanine + [Enzyme]-S-sulfanylcysteine in the mitochondria. L-cysteine:[ThiI] sulfurtransferase (EC 2.8.1.7), encoded by PBANKA_0211300 and putative_PBANKA_1409500.
- ATP + C15810 => Diphosphate + C15813 in the endoplasmic Reticulum. ATP:[ThiS] adenylyltransferase (EC 2.7.7.73), encoded by PBANKA_1141200.
- H2O + Thiamine <=> H+ + 4-Amino-5-hydroxymethyl-2-methylpyrimidine + 5-(2-Hydroxyethyl)-4-methylthiazole in the cytosol. Thiamin hydrolase (EC 3.5.99.2), no gene assigned.
- ATP + 4-Amino-5-hydroxymethyl-2-methylpyrimidine => ADP + 4-Amino-2-methyl-5-phosphomethylpyrimidine in the cytosol. ATP:4-amino-5-hydroxymethyl-2-methylpyrimidine 5-phosphotransferase (EC 2.7.1.49), no gene assigned.
- ATP + 4-Amino-2-methyl-5-phosphomethylpyrimidine => ADP + 2-Methyl-4-amino-5-hydroxymethylpyrimidine diphosphate in the cytosol. ATP:4-amino-2-methyl-5-phosphomethylpyrimidine phosphotransferase (EC 2.7.4.7), no gene assigned.
- H+ + 4-Methyl-5-(2-phosphoethyl)thiazole + 2-Methyl-4-amino-5-hydroxymethylpyrimidine diphosphate <=> Diphosphate + Thiamin monophosphate in the cytosol. 2-methyl-4-amino-5-hydroxymethylpyrimidine-diphosphate:4-methyl-5-(2-phosphoethyl)-thiazole 2-methyl-4-aminopyridine-5-methenyltransferase (EC 2.5.1.3), no gene assigned.
- ATP + Thiamin monophosphate => ADP + Thiamin diphosphate in the cytosol. ATP:thiamin-phosphate phosphotransferase (EC 2.7.4.16), no gene assigned.
- ATP + 5-(2-Hydroxyethyl)-4-methylthiazole => ADP + 4-Methyl-5-(2-phosphoethyl)thiazole in the cytosol. ATP:4-methyl-5-(2-hydroxyethyl)-thiazole 2-phosphotransferase (EC 2.7.1.50), no gene assigned.